One subsystem of AGORA2 Cutibacterium acnes HL005PA2, a genome-scale metabolic model of Cutibacterium acnes HL005PA2, version 2.01: 71 reactions and 44 genes.

reaction | equation | compartment | EC | gene rule | PMID
2,3-Cyclic UMP 3-nucleotidohydrolase | 2,3-cyclic UMP(1-) + H2O -> 3-UMP(2-) + H+ | cytosol | 3.1.4.16 | HMPREF9595_RS0111590 | -
2,3-Cyclic CMP 3-nucleotidohydrolase | 2,3-Cyclic CMP + H2O -> 3-cmp + H+ | cytosol | 3.1.4.16 | HMPREF9595_RS0111590 | -
2,3-Cyclic AMP 3-nucleotidohydrolase | 2,3-Cyclic AMP + H2O -> 3-AMP(2-) + H+ | cytosol | 3.1.4.16 | HMPREF9595_RS0111590 | -
2,3-Cyclic GMP 3-nucleotidohydrolase | 2,3-Cyclic GMP + H2O -> 3-GMP + H+ | cytosol | 3.1.4.16 | HMPREF9595_RS0111590 | -
Adenylate Kinase | AMP + ATP <-> 2 ADP | cytosol | 2.7.4.3 | 765097.3.2195_17.peg | -
Adentylate Kinase (GTP) | AMP + GTP <-> ADP + GDP | cytosol | 2.7.4.10, 2.7.4.4 | 765097.3.2195_17.peg | -
Adenylate Cyclase | ATP -> 3,5-cyclic AMP(1-) + Diphosphate | cytosol | 4.6.1.1 | HMPREF9595_RS05350 or HMPREF9595_RS05350 | -
ADPribose Diphosphatase | ADPribose + H2O -> AMP + 2 H+ + alpha-D-Ribose 5-phosphate | cytosol | 3.6.1.13 | WP_002516495.1 or HMPREF9595_RS01260 | -
Adenylosuccinate Synthase | L-aspartate + GTP + IMP -> N6-(1,2-Dicarboxyethyl)-AMP + GDP + 2 H+ + phosphate | cytosol | 6.3.4.4 | 765097.3.93.peg | -
3, 5-Bisphosphate Nucleotidase | H2O + adenosine 3,5-bismonophosphate(4-) -> AMP + phosphate | cytosol | 3.1.3.7, 3.1.3.97 | - | -
ATPcytidine 5-Phosphotransferase | ATP + Cytidine -> ADP + CMP + H+ | cytosol | 2.7.1.213, 2.7.1.48 | WP_002515978.1 | -
cytidine kinase (GTP) | Cytidine + GTP -> CMP + GDP + H+ | cytosol | 2.7.1.213, 2.7.1.48 | WP_002515978.1 | -
Cytidylate Kinase (CMP) | ATP + CMP <-> ADP + CDP | cytosol | 2.7.4.14, 2.7.4.25 | WP_002516760.1 or HMPREF9595_RS09445 | -
adenylate kinase (CTP) | AMP + CTP <-> ADP + CDP | cytosol | - | 765097.3.2195_17.peg | -
Nucleoside-Diphosphate Kinase (ATP:CDP) | ATP + CDP <-> ADP + CTP | cytosol | 2.7.4.6 | HMPREF9595_RS07600 or WP_002515614.1 | -
ribonucleoside-triphosphate reductase (CTP) | CTP + Reduced thioredoxin -> dCTP + H2O + Oxidized thioredoxin | cytosol | 1.17.4.2 | HMPREF9595_RS10075 | -
adenylate kinase (dCTP) | AMP + dCTP <-> ADP + dCDP | cytosol | - | 765097.3.2195_17.peg | -
Cytidylate Kinase (dCMP) | ATP + dCMP <-> ADP + dCDP | cytosol | 2.7.4.13, 2.7.4.14, 2.7.4.25 | HMPREF9595_RS09445 or WP_002516760.1 | -
Nucleoside-Diphosphate Kinase (ATP:dCDP) | ATP + dCDP <-> ADP + dCTP | cytosol | 2.7.4.6 | HMPREF9595_RS07600 or WP_002515614.1 | -
Ribonucleoside-Diphosphate Reductase (CDP) | CDP + Reduced thioredoxin -> dCDP + H2O + Oxidized thioredoxin | cytosol | 1.17.4.1 | HMPREF9595_RS10155 or HMPREF9595_RS10160 | -
Deoxyguanylate Kinase (dGMP:ATP) | ATP + dGMP <-> ADP + dGDP | cytosol | 2.7.4.12, 2.7.4.13, 2.7.4.8 | (HMPREF9595_RS09355 or WP_002545141.1) or (WP_002545141.1 or HMPREF9595_RS09355) | -
adenylate kinase (dGTP) | AMP + dGTP <-> ADP + dGDP | cytosol | - | 765097.3.2195_17.peg | -
Nucleoside-Diphosphate Kinase (ATP:dGDP) | ATP + dGDP <-> ADP + dGTP | cytosol | 2.7.4.6 | HMPREF9595_RS07600 or WP_002515614.1 | -
Nucleoside triphosphate tripolyhydrolase | dGTP + H2O -> Deoxyguanosine + triphosphate(5-) | cytosol | 3.1.5.1 | WP_002529941.1 | -
adenylate kinase (Inorganic triphosphate) | AMP + triphosphate(5-) <-> ADP + Diphosphate | cytosol | 2.7.4.3 | - | -
Deoxyuridine Kinase (ATP:Deoxyuridine) | ATP + Deoxyuridine -> ADP + dUMP + H+ | cytosol | 2.7.1.145, 2.7.1.21 | WP_002518996.1 or HMPREF9595_RS08645 | -
Thymidylate Synthase | dUMP + 5,10-Methylenetetrahydrofolate -> 7,8-Dihydrofolate + dTMP | cytosol | 2.1.1.45 | 765097.3.9_20.peg | -
DTMP Kinase | ATP + dTMP -> ADP + dTDP | cytosol | 2.7.4.12, 2.7.4.13, 2.7.4.9 | HMPREF9595_RS05615 or WP_002517149.1 | -
adenylate kinase (dTTP) | AMP + dTTP <-> ADP + dTDP | cytosol | - | 765097.3.2195_17.peg | -
Nucleoside-Diphosphate Kinase (ATP:dTDP) | ATP + dTDP <-> ADP + dTTP | cytosol | 2.7.4.6 | HMPREF9595_RS07600 or WP_002515614.1 | -
ATP:dUMP Phosphotransferase | ATP + dUMP <-> ADP + dUDP | cytosol | 3.2.1.18 | (WP_002545141.1 or HMPREF9595_RS09355) or WP_002517149.1 | -
adenylate kinase (dUTP) | AMP + dUTP <-> ADP + dUDP | cytosol | - | 765097.3.2195_17.peg | -
Nucleoside-Diphosphate Kinase (ATP:dUDP) | ATP + dUDP <-> ADP + dUTP | cytosol | 2.7.4.6 | HMPREF9595_RS07600 or WP_002515614.1 | -
Deoxyuridine Phosphorylase | Deoxyuridine + phosphate <-> 2-Deoxy-D-ribose 1-phosphate + uracil | cytosol | 2.4.2.1, 2.4.2.2, 2.4.2.3, 2.4.2.4 | HMPREF9595_RS00500 or WP_002519602.1 | -
IMP Dehydrogenase | H2O + IMP + NAD+ -> H+ + NADH + Xanthosine 5-phosphate | cytosol | 1.1.1.205 | 765097.3.2265_19.peg | -
GMP Synthase | ATP + L-glutamine + H2O + Xanthosine 5-phosphate -> AMP + L-glutamate + GMP + 2 H+ + Diphosphate | cytosol | 6.3.5.2 | 765097.3.1530_17.peg or 765097.3.2260_17.peg or 765097.3.2261_18.peg | -
Guanylate Kinase (GMP:ATP) | ATP + GMP <-> ADP + GDP | cytosol | 2.7.4.8 | (WP_002545141.1 or HMPREF9595_RS09355) or (WP_002545141.1 or HMPREF9595_RS09355) | -
guanylate kinase (GMPdATP) | dATP + GMP <-> dADP + GDP | cytosol | 2.7.4.8 | HMPREF9595_RS09355 or WP_002545141.1 | -
adenylate kinase (dATP) | AMP + dATP <-> ADP + dADP | cytosol | - | 765097.3.2195_17.peg | -
Nucleoside-Diphosphate Kinase (ATP:dADP) | ATP + dADP <-> ADP + dATP | cytosol | 2.7.4.6 | HMPREF9595_RS07600 or WP_002515614.1 | -
5-Nucleotidase (GMP) | GMP + H2O -> Guanosine + phosphate | cytosol | 3.1.3.5 | HMPREF9595_RS10275 or HMPREF9595_RS10270 | -
Guanosine ribohydrolase | Guanosine + H2O -> Guanine + D-ribose | cytosol | 3.2.2.1 | WP_002519490.1 or HMPREF9595_RS10370 | -
Guanosine Aminohydrolase | Guanosine + H2O + H+ <-> Ammonium + xanthosine | cytosol | 3.5.4.15 | WP_002520514.1 or HMPREF9595_RS09035 | -
Purine-Nucleoside Phosphorylase (Xanthosine) | phosphate + xanthosine <-> alpha-D-Ribose 1-phosphate + Xanthine | cytosol | 2.4.2.-, 2.4.2.1 | HMPREF9595_RS00500 or WP_002519602.1 | -
Purine-Nucleoside Phosphorylase (Adenosine) | Adenosine + phosphate <-> Adenine + alpha-D-Ribose 1-phosphate | cytosol | 2.4.2.1 | HMPREF9595_RS00500 or WP_002519602.1 | -
Xanthosine hydrolase | H2O + xanthosine -> D-ribose + Xanthine | cytosol | 3.2.2.8 | HMPREF9595_RS10370 or WP_002519490.1 | -
5-Nucleotidase (XMP) | H2O + Xanthosine 5-phosphate -> phosphate + xanthosine | cytosol | 3.1.3.5 | HMPREF9595_RS10270 or HMPREF9595_RS10275 | -
Inosine hydrolase | H2O + Inosine -> Hypoxanthine + D-ribose | cytosol | 3.2.2.8 | HMPREF9595_RS10370 or WP_002519490.1 | -
Nucleoside-Diphosphate Kinase (ATP:GDP) | ATP + GDP <-> ADP + GTP | cytosol | 2.7.4.6 | HMPREF9595_RS07600 or WP_002515614.1 | -
Nucleoside-Diphosphate Kinase (ATP:DIDP) | ATP + dIDP <-> ADP + dITP(4-) | cytosol | 2.7.4.6 | WP_002515614.1 | -
Nucleoside-Diphosphate Kinase (ATP:UDP) | ATP + UDP <-> ADP + UTP | cytosol | 2.7.4.6 | 765097.3.754_16.peg | -
CTP Synthase (NH3) | ATP + Ammonium + UTP -> ADP + CTP + 2 H+ + phosphate | cytosol | 6.3.4.2 | HMPREF9595_RS01255 or (HMPREF9595_RS00115 or WP_002516335.1) | -
UTPcytidine 5-phosphotransferase | Cytidine + UTP -> CMP + H+ + UDP | cytosol | 2.7.1.48 | WP_002515978.1 | -
ribonucleoside-triphosphate reductase (UTP) | Reduced thioredoxin + UTP -> dUTP + H2O + Oxidized thioredoxin | cytosol | 1.17.4.2 | HMPREF9595_RS10075 | -
Uridine triphosphate:AMP phosphotransferase | AMP + UTP <-> ADP + UDP | cytosol | 2.7.4.10 | 765097.3.2195_17.peg | -
ATP:nucleoside-phosphate phosphotransferase | ATP + Nucleoside phosphate <-> ADP + Nucleoside diphosphate | cytosol | - | HMPREF9595_RS09355 or WP_002545141.1 | -
5-Nucleotidase (dAMP) | dAMP(2-) + H2O -> 2-deoxyadenosine + phosphate | cytosol | 3.1.3.5, 3.1.3.89 | HMPREF9595_RS10270 or HMPREF9595_RS10275 | -
Deoxyadenosine Deaminase | 2-deoxyadenosine + H2O + H+ -> Deoxyinosine + Ammonium | cytosol | 3.5.4.4 | HMPREF9595_RS02115 or WP_002519568.1 | -
5-Nucleotidase (AMP) | AMP + H2O -> Adenosine + phosphate | cytosol | 3.1.3.5 | HMPREF9595_RS10270 or HMPREF9595_RS10275 | -
Adenosine Kinase | Adenosine + ATP -> ADP + AMP + H+ | cytosol | 2.7.1.20, 2.7.1.74 | HMPREF9595_RS07450 or WP_002519108.1 | -
5-Nucleotidase (dGMP) | dGMP + H2O -> Deoxyguanosine + phosphate | cytosol | 3.1.3.5, 3.1.3.89 | HMPREF9595_RS10275 or HMPREF9595_RS10270 | -
Ribonucleoside-Diphosphate Reductase (ADP) | ADP + Reduced thioredoxin -> dADP + H2O + Oxidized thioredoxin | cytosol | 1.17.4.1 | HMPREF9595_RS10155 or HMPREF9595_RS10160 | -
Ribonucleoside-Diphosphate Reductase (GDP) | GDP + Reduced thioredoxin -> dGDP + H2O + Oxidized thioredoxin | cytosol | 1.17.4.1 | HMPREF9595_RS10155 or HMPREF9595_RS10160 | -
Ribonucleoside-Diphosphate Reductase (UDP) | Reduced thioredoxin + UDP -> dUDP + H2O + Oxidized thioredoxin | cytosol | 1.17.4.1 | HMPREF9595_RS10155 or HMPREF9595_RS10160 | -
ribonucleoside-triphosphate reductase (ATP) | ATP + Reduced thioredoxin -> dATP + H2O + Oxidized thioredoxin | cytosol | 1.17.4.2 | HMPREF9595_RS10075 | -
ribonucleoside-triphosphate reductase (GTP) | GTP + Reduced thioredoxin -> dGTP + H2O + Oxidized thioredoxin | cytosol | 1.17.4.2 | HMPREF9595_RS10075 | -
Sulfate Adenylyltransferase | ATP + H+ + sulfate -> 5-adenylyl sulfate(2-) + Diphosphate | cytosol | 2.7.7.4 | 765097.3.895_4.peg or 765097.3.897_11.peg | -
Thymidine Kinase (ATP:Thymidine) | ATP + Thymidine -> ADP + dTMP + H+ | cytosol | 2.7.1.145, 2.7.1.21 | HMPREF9595_RS08645 or WP_002518996.1 | -
UMP Kinase | ATP + UMP <-> ADP + UDP | cytosol | 2.7.4.14, 2.7.4.22, 2.7.4.4 | HMPREF9595_RS09355 or WP_002545141.1 | -
ITPcytidine 5-phosphotransferase | Cytidine + ITP(3-) -> CMP + H+ + IDP(3-) | cytosol | 2.7.4.14 | HMPREF9595_RS09445 or WP_002516760.1 | -
Nucleoside-Diphosphate Kinase (ATP:IDP) | ATP + IDP(3-) <-> ADP + ITP(3-) | cytosol | 2.7.4.6 | HMPREF9595_RS07600 or WP_002515614.1 | -

Genes: HMPREF9595_RS0111590, 765097.3.2195_17.peg, HMPREF9595_RS05350, HMPREF9595_RS07450, WP_002519108.1, WP_002516495.1, HMPREF9595_RS01260, 765097.3.93.peg, HMPREF9595_RS01255, HMPREF9595_RS00115, WP_002516335.1, WP_002515978.1, HMPREF9595_RS09445, WP_002516760.1, HMPREF9595_RS02115, WP_002519568.1, HMPREF9595_RS09355, WP_002545141.1, HMPREF9595_RS05615, WP_002517149.1, WP_002518996.1, HMPREF9595_RS08645, HMPREF9595_RS00500, WP_002519602.1, 765097.3.1530_17.peg, 765097.3.2260_17.peg, 765097.3.2261_18.peg, WP_002519490.1, HMPREF9595_RS10370, 765097.3.2265_19.peg, HMPREF9595_RS07600, WP_002515614.1, 765097.3.754_16.peg, HMPREF9595_RS10270, HMPREF9595_RS10275, WP_002529941.1, HMPREF9595_RS10155, HMPREF9595_RS10160, HMPREF9595_RS10075, 765097.3.895_4.peg, 765097.3.897_11.peg, 765097.3.9_20.peg, WP_002520514.1, HMPREF9595_RS09035

Subsystem: Nucleotide interconversion